One subsystem of asn_ana (SBRG/MetPath), a genome-scale metabolic model of Escherichia coli str. K-12 substr. MG1655: 4 reactions and 4 genes.

1. Glyoxalate carboligase, EC 4.1.1.47
   2 Glyoxylate + H+ → 2-Hydroxy-3-oxopropanoate + CO2  (cytosol)
   Genes: gcl [b0507]

2. Glycerate kinase, EC 2.7.1.31
   ATP + (R)-Glycerate → 3-Phospho-D-glycerate + ADP + H+  (cytosol)
   Genes: glxK [b0514]

3. Glycolate dehydrogenase (NAD), EC 1.1.1.26, 1.1.1.29, 1.1.1.79
   Glyoxylate + H+ + Nicotinamide adenine dinucleotide - reduced → Glycolate + Nicotinamide adenine dinucleotide  (cytosol)
   Genes: ghrB [b3553] or ghrA [b1033]

4. Glycolate dehydrogenase (NADP), EC 1.1.1.79
   Glyoxylate + H+ + Nicotinamide adenine dinucleotide phosphate - reduced → Glycolate + Nicotinamide adenine dinucleotide phosphate  (cytosol)
   Genes: ghrA [b1033] or ghrB [b3553]

Genes: gcl, glxK, ghrB, ghrA

Subsystem: Glyoxylate Metabolism